Lysine metabolism in Enterococcus faecalis UAA906
Subsystem of AGORA2 Enterococcus faecalis UAA906, a genome-scale metabolic model of Enterococcus faecalis UAA906, version 2.01. It holds 7 reactions and 6 genes.

1. 4-hydroxy-tetrahydrodipicolinate synthase
   L-Aspartate 4-semialdehyde + Pyruvate <-> 4-hydroxy-tetrahydrodipicolinate + H2O + H+  (cytosol)
   Genes: 1157375.3.1121.peg

2. 4-hydroxy-tetrahydrodipicolinate reductase
   4-hydroxy-tetrahydrodipicolinate + H+ + NADH <-> H2O + NAD+ + 2,3,4,5-Tetrahydrodipicolinate  (cytosol)
   Genes: 1157375.3.1415.peg

3. L,L-diaminopimelate aminotransferase (irreversible)
   L-glutamate + H2O + H+ + 2,3,4,5-Tetrahydrodipicolinate -> LL-2,6-Diaminoheptanedioate + 2-Oxoglutarate  (cytosol)
   Genes: 1157375.3.1072.peg

4. diaminopimelate epimerase, EC 5.1.1.7
   LL-2,6-Diaminoheptanedioate <-> meso-2,6-Diaminoheptanedioate  (cytosol)
   Genes: SCQ_RS05280

5. Acetyl-L,L-diaminopimelate aminotransferase, EC 2.6.1.-
   2-Oxoglutarate + N6-Acetyl-LL-2,6-diaminoheptanedioate <-> N Acetyl L 2 amino 6 oxopimelate + L-glutamate  (cytosol)
   Genes: 1157375.3.1073.peg

6. N-acetyl-L,L-diaminopimelate deacetylase irreversible
   H2O + N6-Acetyl-LL-2,6-diaminoheptanedioate -> LL-2,6-Diaminoheptanedioate + Acetate  (cytosol)
   Genes: 1157375.3.401_17.peg

7. lysine decarboxylase, EC 4.1.1.18
   H+ + L-lysine -> 1,5-Diaminopentane + CO2  (cytosol)